KBase model GCF_000953195.1, a genome-scale metabolic model of Acholeplasma oculi: subsystems with one or two reactions
The model file names no subsystems; reactions are grouped by the subsystem or pathway that their identifiers have in BiGG, VMH, KEGG or MetaCyc, so a group may be only a fragment of its pathway.

Lysine degradation
1. L-lysine carboxy-lyase (cadaverine-forming), EC 4.1.1.18
   L-Lysine + H+ => CO2 + Cadaverine  (cytosol)
   Genes: VV22_RS00415
2. 6-Amino-2-oxohexanoate cyclation
   2-Oxo-6-aminocaproate => H2O + H+ + delta1-Piperideine-2-carboxylate  (cytosol)

Methane metabolism
1. ATP:D-fructose-6-phosphate 1-phosphotransferase, EC 2.7.1.11
   ATP + D-fructose-6-phosphate <=> ADP + H+ + D-fructose-1,6-bisphosphate  (cytosol)
   Genes: VV22_RS02005 and VV22_RS02010
2. D-fructose-1,6-bisphosphate D-glyceraldehyde-3-phosphate-lyase (glycerone-phosphate-forming), EC 4.1.2.13
   D-fructose-1,6-bisphosphate <=> Glycerone-phosphate + Glyceraldehyde3-phosphate  (cytosol)
   Genes: VV22_RS07250

(aminomethyl)phosphonate degradation
1. diphosphate phosphohydrolase, EC 3.6.1.1
   H2O + PPi => 2 Phosphate + H+  (cytosol)
   Genes: VV22_RS07070

Vitamin B6 metabolism
1. D-erythrose 4-phosphate:NAD+ oxidoreductase, EC 1.2.1.72
   H2O + NAD + D-Erythrose4-phosphate => NADH + 2 H+ + 4-Phosphoerythronate  (cytosol)
   Genes: VV22_RS01545
2. Pyridoxal 5-phosphate synthase
   L-Glutamine + Glyceraldehyde3-phosphate + D-Ribulose5-phosphate => 3 H2O + Phosphate + Pyridoxal phosphate + L-Glutamate + H+  (cytosol)

Taurine and hypotaurine metabolism
1. ATP:acetate phosphotransferase, EC 2.7.2.1, 2.7.2.15
   ATP + Acetate <=> ADP + Acetylphosphate  (cytosol)
   Genes: VV22_RS03195

Transport, Vacuolar
1. H2Ot5
   H2O [cytosol] => H2O [extracellular space]

Phenylalanine metabolism
1. acetaldehyde:NAD+ oxidoreductase (CoA-acetylating), EC 1.2.1.10
   NAD + CoA + Acetaldehyde <=> NADH + Acetyl-CoA + H+  (cytosol)
   Genes: VV22_RS06065
2. L-Phenylalanine:2-oxoglutarate aminotransferase, EC 2.6.1.1, 2.6.1.5, 2.6.1.57
   2-Oxoglutarate + L-Phenylalanine <=> L-Glutamate + Phenylpyruvate  (cytosol)
   Genes: VV22_RS07160

Teichoic acid biosynthesis
1. trans-hexaprenyltranstransferase, EC 2.5.1.-, 2.5.1.30
   Isopentenyldiphosphate + all-trans-Hexaprenyl diphosphate => PPi + H+ + all-trans-Heptaprenyl diphosphate  (cytosol)
   Genes: VV22_RS06960

superpathway of phospholipid biosynthesis I (bacteria)
1. acyl-CoA:sn-glycerol-3-phosphate 1-O-acyltransferase, EC 2.3.1.15
   Glycerol-3-phosphate + strcoa => CoA + 1-octadecanoyl-sn-glycerol 3-phosphate  (cytosol)
   Genes: VV22_RS06140 and VV22_RS03415

Carbon fixation in photosynthetic organisms
1. Sedoheptulose 1,7-bisphosphate D-glyceraldehyde-3-phosphate-lyase, EC 4.1.2.-, 4.1.2.13
   Sedoheptulose 1,7-bisphosphate <=> Glycerone-phosphate + D-Erythrose4-phosphate  (cytosol)
   Genes: VV22_RS07250
2. D-Fructose 6-phosphate:D-glyceraldehyde-3-phosphate glycolaldehyde transferase, EC 2.2.1.1
   D-fructose-6-phosphate + Glyceraldehyde3-phosphate <=> D-Xylulose5-phosphate + D-Erythrose4-phosphate  (cytosol)
   Genes: VV22_RS06935

Peptidoglycan Metabolism
1. Undecaprenyl-diphospho-N-acetylmuramoyl-(N-acetylglucosamine)-, EC 6.3.1.2
   ATP + NH3 + Undecaprenyl-diphospho-N-acetylmuramoyl-(N-acetylglucosamine)-L-alanyl-D-glutamyl-L-lysyl-D-alanyl-D-alanine => ADP + Phosphate + H+ + Undecaprenyl-diphospho-N-acetylmuramoyl-(N-acetylglucosamine)-L-alanyl-D-glutaminyl-L-lysyl-D-alanyl-D-alanine  (cytosol)
   Genes: VV22_RS02030

Synthesis and degradation of ketone bodies
1. acetyl-CoA:acetoacetyl-CoA C-acetyltransferase (thioester-hydrolysing, carboxymethyl-forming), EC 2.3.3.10, 4.1.3.5
   H2O + Acetyl-CoA + Acetoacetyl-CoA => CoA + H+ + HMG-CoA  (cytosol)
   Genes: VV22_RS06175

Lipoic acid metabolism
1. ATP:lipoate adenylyltransferase, EC 2.7.7.63
   ATP + Lipoate <=> PPi + Lipoyl-AMP  (cytosol)
   Genes: VV22_RS03440 and VV22_RS00460

superoxide radicals degradation
1. Superoxide:superoxide oxidoreductase, EC 1.15.1.1
   2 H+ + 2 O2- => O2 + H2O2  (cytosol)
   Genes: VV22_RS05600

Oxidoreduction of electron transfer metabolites
1. NADH dehydrogenase (ubiquinone-8 & 3.5 protons), EC 1.6.5.3
   NADH [cytosol] + 4.5 H+ [cytosol] + Ubiquinone-8 [cytosol] <=> NAD [cytosol] + 3.5 H+ [extracellular space] + Ubiquinol-8 [cytosol]
   Genes: VV22_RS05015

rubber biosynthesis
1. Farnesyl diphosphate:Isopentenyl diphosphate farnesyl cistransferase, EC 2.5.1.-
   Isopentenyldiphosphate + Farnesyldiphosphate => PPi + H+ + trans,trans,cis-Geranylgeranyl diphosphate  (cytosol)
   Genes: VV22_RS01670

Fructose and mannose metabolism
1. D-Fructose 1-phosphate D-glyceraldehyde-3-phosphate-lyase, EC 4.1.2.13
   D-fructose-1-phosphate <=> Glycerone-phosphate + D-Glyceraldehyde  (cytosol)
   Genes: VV22_RS07250

Glutathione metabolism
1. L-cysteinylglycine dipeptidase, EC 3.4.11.1, 3.4.11.2, 3.4.11.23
   H2O + Cys-Gly <=> Glycine + L-Cysteine  (cytosol)
   Genes: VV22_RS06685
2. glutathione gamma-glutamylaminopeptidase, EC 2.3.2.2, 3.4.19.13
   L-Glutamate + Cys-Gly => H2O + GSH  (cytosol)

heterolactic fermentation
1. rxn11040, EC 1.1.1.343, 1.1.1.44
   NAD + 6-Phospho-D-gluconate <=> NADH + CO2 + D-Ribulose5-phosphate  (cytosol)
   Genes: VV22_RS02555

Carbohydrates and related molecules
1. 6-phospho-beta-glucosidase
   H2O + Salicin-6P => D-glucose-6-phosphate + Saligenin  (cytosol)
   Genes: VV22_RS05945

aerobic respiration I (cytochrome c)
1. dihydronicotinamide adenine dinucleotide-coenzyme Q reductase, EC 1.6.5.2, 1.6.5.3, 1.6.5.9
   NADH + H+ + Ubiquinone-8 => NAD + Ubiquinol-8  (cytosol)
   Genes: VV22_RS02335

ophiobolin F biosynthesis
1. geranylgeranyl-diphosphate:isopentenyl-diphosphate transtransferase, EC 2.5.1.81
   Isopentenyldiphosphate + Geranylgeranyl diphosphate => PPi + H+ + pendp  (cytosol)
   Genes: VV22_RS06960

Quinone Biosynthesis
1. PPTT, EC 2.5.1.-, 2.5.1.33
   Isopentenyldiphosphate + pendp => PPi + H+ + all-trans-Hexaprenyl diphosphate  (cytosol)
   Genes: VV22_RS06960

Glycerolipid metabolism
1. Glycerol:NAD+ oxidoreductase, EC 1.1.1.-, 1.1.1.1, 1.1.1.21
   NAD + Glycerol <=> NADH + H+ + D-Glyceraldehyde  (cytosol)
   Genes: VV22_RS06065
2. D-Glyceraldehyde:NAD+ oxidoreductase, EC 1.2.1.3
   H2O + NAD + D-Glyceraldehyde => NADH + 2 H+ + Glycerate  (cytosol)
   Genes: VV22_RS01835

Channel-type facilitator
1. potassium transport out via proton antiport, EC 2.A.37.-.-
   H+ [extracellular space] + K+ [cytosol] <=> H+ [cytosol] + K+ [extracellular space]
   Genes: VV22_RS02160

Nucleotide Metabolism
1. adenylate kinase (Inorganic triphosphate)
   AMP + Triphosphate <=> ADP + PPi  (cytosol)
   Genes: VV22_RS06690

arsenic detoxification (mammals)
1. arsenite transporter via uniport
   Arsenite [cytosol] <=> Arsenite [extracellular space]
   Genes: VV22_RS05605

Transport, Outer Membrane Porin
1. Potassium uptake, EC 1.A.1.-.-
   K+ [extracellular space] <=> K+ [cytosol]
   Genes: VV22_RS02400

sedoheptulose bisphosphate bypass
1. ATP:Sedoheptulose 7-phosphate 1-phosphotransferase, EC 2.7.1.11
   ATP + Sedoheptulose7-phosphate <=> ADP + H+ + Sedoheptulose 1,7-bisphosphate  (cytosol)
   Genes: VV22_RS02005 and VV22_RS02010

pentose phosphate pathway (oxidative branch) I
1. D-glucose-6-phosphate:NADP+ 1-oxidoreductase, EC 1.1.1.363, 1.1.1.49
   NADP + D-glucose-6-phosphate <=> NADPH + H+ + 6-phospho-D-glucono-1-5-lactone  (cytosol)
   Genes: VV22_RS02560

superpathway of (Kdo)2-lipid A biosynthesis
1. D-arabinose-5-phosphate aldose-ketose-isomerase, EC 5.3.1.13
   D-Ribulose5-phosphate => D-Arabinose5-phosphate  (cytosol)

Transport, extracellular
1. calcium transport in/out via proton antiporter, EC 2.A.19.-.-
   Ca2+ [extracellular space] + H+ [cytosol] => Ca2+ [cytosol] + H+ [extracellular space]

Citrate cycle (TCA cycle)
1. Succinate:CoA ligase (IDP-forming), EC 6.2.1.4
   CoA + Succinate + ITP => Phosphate + Succinyl-CoA + IDP  (cytosol)

Caffeine metabolism
1. rxn07760, EC 1.13.12.-
   H2O + NADP + Formaldehyde + XAN => NADPH + O2 + H+ + 1-Methylxanthine  (cytosol)
2. rxn07766, EC 1.13.12.-
   H2O + NADP + Formaldehyde + 1-Methylxanthine => NADPH + O2 + H+ + Theophylline  (cytosol)

Valine, leucine, and isoleucine metabolism
1. acyl-CoA dehydrogenase (isovaleryl-CoA), EC 1.3.99.10
   NADH + H+ + Dimethylacryloyl-CoA => NAD + Isovaleryl-CoA  (cytosol)

Threonine and Lysine Metabolism
1. diaminopimelate dehydrogenase
   NADPH + NH3 + 2 H+ + tetrahydrodipicolinate => NADP + meso-2,6-Diaminopimelate  (cytosol)

Nucleotides and nucleic acids
1. uricase, EC 1.7.3.3
   CO2 + H2O2 + H+ + Allantoin => 2 H2O + O2 + Urate  (cytosol)

Chloroalkane and chloroalkene degradation
1. Formaldehyde:NAD+ oxidoreductase, EC 1.2.1.46
   NADH + Formate + 2 H+ => H2O + NAD + Formaldehyde  (cytosol)

D-Alanine metabolism
1. alanine racemase, EC 5.1.1.1
   L-Alanine => D-Alanine  (cytosol)
2. D-AlanineD-Alanine ligase (ADP-forming), EC 6.3.2.4
   ATP + 2 D-Alanine => ADP + Phosphate + H+ + Ala-Ala  (cytosol)

Lipid A-core biosynthesis (E. coli K-12)
1. heptosyltransferase I (LPS core synthesis), EC 2.4.-.-
   3 H+ + kdo2-lipid a + ADP-L-glycero-D-manno-heptose => ADP + heptosyl-kdo2-lipidA  (cytosol)
2. heptosyltransferase II (LPS core synthesis), EC 2.-.-.-
   ADP-L-glycero-D-manno-heptose + heptosyl-kdo2-lipidA => ADP + heptosyl-heptosyl-kdo2-lipidA  (cytosol)

Fatty acid synthesis
1. b-ketoacyl synthetase (n-C18:1)
   7 H2O + 15 NADP + 9 CoA + 8 CO2 + octadecenoate => 15 NADPH + Acetyl-CoA + 22 H+ + 8 Malonyl-CoA  (cytosol)

NAD de novo biosynthesis IV (anaerobic)
1. L-aspartate : fumarate oxidoreductase (deaminating), EC 1.4.3.16
   L-Aspartate + Fumarate => Succinate + H+ + Iminoaspartate  (cytosol)

Sulfur metabolism
1. L-homocysteine hydrogen-sulfide-lyase (deaminating; 2-oxobutanoate-forming), EC 4.4.1.2
   NH3 + H+ + 2-Oxobutyrate + H2S => H2O + Homocysteine  (cytosol)

Ascorbate and aldarate metabolism
1. 5-Dehydro-4-deoxy-D-glucarate tartronate-semialdehyde-lyase, EC 4.1.2.20
   Pyruvate + Tartronate semialdehyde => 5-Dehydro-4-deoxy-D-glucarate  (cytosol)
2. 5-Dehydro-4-deoxy-D-glucarate hydro-lyase (decarboxylating), EC 4.2.1.41
   H+ + 5-Dehydro-4-deoxy-D-glucarate => H2O + CO2 + 2,5-Dioxopentanoate  (cytosol)

Cell Envelope Biosynthesis
1. fatty-acid-CoA thioesterase (octadecenoate)
   H2O + Octadecenoyl-CoA => CoA + 2 H+ + octadecenoate  (cytosol)

L-proline biosynthesis II (from arginine)
1. L-Citrulline N5-carbamoyldihydrolase, EC 3.5.1.20
   CO2 + NH3 + Ornithine => H2O + 2 H+ + Citrulline  (cytosol)

superpathway of chorismate metabolism
1. 1,4-dihydroxy-2-naphthoate octaprenyltransferase, EC 2.5.1.74
   1-4-Dihydroxy-2-naphthoate + Farnesylfarnesylgeraniol => CO2 + PPi + 2-Demethylmenaquinol 8  (cytosol)
2. GTP 7,8-8,9-dihydrolase, EC 3.5.4.16
   H2O + GTP => Formate + H+ + 7,8-Dihydroneopterin 3'-triphosphate  (cytosol)

L-lysine biosynthesis I
1. L-Aspartate-4-semialdehyde hydro-lyase (adding pyruvate and cyclizing), EC 4.2.1.52
   Pyruvate + L-Aspartate4-semialdehyde => 2 H2O + H+ + Dihydrodipicolinate  (cytosol)

L-leucine degradation I
1. 4-methyl-2-oxopentanoate:NAD+ oxidoreductase (CoA-mehtylpropanoylating), EC 1.2.1.25
   NADH + CO2 + Isovaleryl-CoA => NAD + CoA + 4MOP  (cytosol)

Valine, leucine and isoleucine biosynthesis
1. (R)-2,3-Dihydroxy-3-methylpentanoate hydro-lyase, EC 4.2.1.9
   2,3-Dihydroxy-3-methylvalerate => H2O + 3MOP  (cytosol)

superpathway of branched chain amino acid biosynthesis
1. ketol-acid reductoisomerase (2-Acetolactate), EC 1.1.1.86
   NADPH + H+ + 2-Aceto-2-hydroxybutanoate => NADP + 2,3-Dihydroxy-3-methylvalerate  (cytosol)

mixed acid fermentation
1. Formate-hydrogen lyase
   Formate + H+ => CO2 + H2  (cytosol)

UTP and CTP dephosphorylation II
1. ATP diphosphohydrolase (phosphate-forming), EC 3.6.1.5
   2 Phosphate + 3 H+ + UMP => 2 H2O + UTP  (cytosol)

Toluene degradation
1. 4-Hydroxybenzaldehyde:NADP+ oxidoreductase, EC 1.2.1.7
   H2O + NADP + p-Hydroxybenzaldehyde => NADPH + 2 H+ + 4-Hydroxybenzoate  (cytosol)